Model Exported from COBRA Toolbox (emilpaulitz/PCM): lipid remodeling, cold stress (part 2 of 3)
Organism: an organism or community that the file does not name
306 reactions and 2 genes.

104. phytyl ester synthase, EC 2.3.1.-
   [FA0706] 16:0-acp [Hexadecanoyl-[acyl-carrier-protein]] [chloroplast] + [GL0201] DG(18:3(9Z,12Z,15Z)/16:3(7Z,10Z,13Z)), prokaryotic [chloroplastMembrane] -> holo-[acyl-carrier-protein] [chloroplast] + [GL0301] TG(16:0_16:3(7Z,10Z,13Z)_18:3(9Z,12Z,15Z)) [plastoglobuli]
   Genes: ATBay_0_3G35930

105. phytyl ester synthase, EC 2.3.1.-
   [FA0706] 16:0-acp [Hexadecanoyl-[acyl-carrier-protein]] [chloroplast] + [GL0201] DG(18:1(9Z)_18:2(9Z,12Z)) [chloroplastMembrane] -> holo-[acyl-carrier-protein] [chloroplast] + [GL0301] TG(16:0_18:1(9Z)_18:2(9Z,12Z)) [plastoglobuli]
   Genes: ATBay_0_1G50140

106. phytyl ester synthase, EC 2.3.1.-
   [FA0706] 16:0-acp [Hexadecanoyl-[acyl-carrier-protein]] [chloroplast] + [GL0201] DG(18:1(9Z)_18:2(9Z,12Z)) [chloroplastMembrane] -> holo-[acyl-carrier-protein] [chloroplast] + [GL0301] TG(16:0_18:1(9Z)_18:2(9Z,12Z)) [plastoglobuli]
   Genes: ATBay_0_3G35930

107. phytyl ester synthase, EC 2.3.1.-
   [FA0706] 16:0-acp [Hexadecanoyl-[acyl-carrier-protein]] [chloroplast] + [GL0201] DG(18:2(9Z,12Z)/18:2(9Z,12Z)) [chloroplastMembrane] -> holo-[acyl-carrier-protein] [chloroplast] + [GL0301] TG(18:2(9Z,12Z)/18:2(9Z,12Z)/16:0) [plastoglobuli]
   Genes: ATBay_0_1G50140

108. phytyl ester synthase, EC 2.3.1.-
   [FA0706] 16:0-acp [Hexadecanoyl-[acyl-carrier-protein]] [chloroplast] + [GL0201] DG(18:2(9Z,12Z)/18:2(9Z,12Z)) [chloroplastMembrane] -> holo-[acyl-carrier-protein] [chloroplast] + [GL0301] TG(18:2(9Z,12Z)/18:2(9Z,12Z)/16:0) [plastoglobuli]
   Genes: ATBay_0_3G35930

109. phytyl ester synthase, EC 2.3.1.-
   [FA0706] 16:0-acp [Hexadecanoyl-[acyl-carrier-protein]] [chloroplast] + [GL0201] DG(18:2(9Z,12Z)_18:3(9Z,12Z,15Z)) [chloroplastMembrane] -> holo-[acyl-carrier-protein] [chloroplast] + [GL0301] TG(16:0_18:2(9Z,12Z)_18:3(9Z,12Z,15Z)) [plastoglobuli]
   Genes: ATBay_0_1G50140

110. phytyl ester synthase, EC 2.3.1.-
   [FA0706] 16:0-acp [Hexadecanoyl-[acyl-carrier-protein]] [chloroplast] + [GL0201] DG(18:2(9Z,12Z)_18:3(9Z,12Z,15Z)) [chloroplastMembrane] -> holo-[acyl-carrier-protein] [chloroplast] + [GL0301] TG(16:0_18:2(9Z,12Z)_18:3(9Z,12Z,15Z)) [plastoglobuli]
   Genes: ATBay_0_3G35930

111. phytyl ester synthase, EC 2.3.1.-
   [FA0706] 16:0-acp [Hexadecanoyl-[acyl-carrier-protein]] [chloroplast] + [GL0201] DG(18:3(9Z,12Z,15Z)/18:3(9Z,12Z,15Z)) [chloroplastMembrane] -> holo-[acyl-carrier-protein] [chloroplast] + [GL0301] TG(16:0_18:3(9Z,12Z,15Z)_18:3(9Z,12Z,15Z)) [plastoglobuli]
   Genes: ATBay_0_1G50140

112. phytyl ester synthase, EC 2.3.1.-
   [FA0706] 16:0-acp [Hexadecanoyl-[acyl-carrier-protein]] [chloroplast] + [GL0201] DG(18:3(9Z,12Z,15Z)/18:3(9Z,12Z,15Z)) [chloroplastMembrane] -> holo-[acyl-carrier-protein] [chloroplast] + [GL0301] TG(16:0_18:3(9Z,12Z,15Z)_18:3(9Z,12Z,15Z)) [plastoglobuli]
   Genes: ATBay_0_3G35930

113. phytyl ester synthase, EC 2.3.1.-
   [FA0706] 16:0-acp [Hexadecanoyl-[acyl-carrier-protein]] [chloroplast] + [GL0201] DG(16:0/16:0) [chloroplastMembrane] -> holo-[acyl-carrier-protein] [chloroplast] + [GL0301] TG(16:0/16:0/16:0) [plastoglobuli]
   Genes: ATBay_0_1G50140

114. phytyl ester synthase, EC 2.3.1.-
   [FA0706] 16:0-acp [Hexadecanoyl-[acyl-carrier-protein]] [chloroplast] + [GL0201] DG(16:0/16:0) [chloroplastMembrane] -> holo-[acyl-carrier-protein] [chloroplast] + [GL0301] TG(16:0/16:0/16:0) [plastoglobuli]
   Genes: ATBay_0_3G35930

115. phytyl ester synthase, EC 2.3.1.-
   [FA0705] CoA 16:1(7Z) [cis-hexadec-7-enoyl-CoA] [chloroplastMembrane] + [GL0201] DG(16:0/16:0) [chloroplastMembrane] -> CoA [chloroplast] + [GL0301] TG(16:0_16:0_16:1(7Z)) [plastoglobuli]
   Genes: ATBay_0_1G50140

116. phytyl ester synthase, EC 2.3.1.-
   [FA0705] CoA 16:1(7Z) [cis-hexadec-7-enoyl-CoA] [chloroplastMembrane] + [GL0201] DG(16:0/16:0) [chloroplastMembrane] -> CoA [chloroplast] + [GL0301] TG(16:0_16:0_16:1(7Z)) [plastoglobuli]
   Genes: ATBay_0_3G35930

117. phytyl ester synthase, EC 2.3.1.-
   [FA0705] CoA 16:1(7Z) [cis-hexadec-7-enoyl-CoA] [chloroplastMembrane] + [GL0201] DG(16:1(7Z)_16:0) [chloroplastMembrane] -> CoA [chloroplast] + [GL0301] TG(16:0_16:1(7Z)_16:1(7Z)) [plastoglobuli]
   Genes: ATBay_0_1G50140

118. phytyl ester synthase, EC 2.3.1.-
   [FA0705] CoA 16:1(7Z) [cis-hexadec-7-enoyl-CoA] [chloroplastMembrane] + [GL0201] DG(16:1(7Z)_16:0) [chloroplastMembrane] -> CoA [chloroplast] + [GL0301] TG(16:0_16:1(7Z)_16:1(7Z)) [plastoglobuli]
   Genes: ATBay_0_3G35930

119. phytyl ester synthase, EC 2.3.1.-
   [FA0705] CoA 16:1(7Z) [cis-hexadec-7-enoyl-CoA] [chloroplastMembrane] + [GL0201] DG(16:1(7Z)/16:1(7Z)) [chloroplastMembrane] -> CoA [chloroplast] + [GL0301] TG(16:1(7Z)/16:1(7Z)/16:1(7Z)) [plastoglobuli]
   Genes: ATBay_0_1G50140

120. phytyl ester synthase, EC 2.3.1.-
   [FA0705] CoA 16:1(7Z) [cis-hexadec-7-enoyl-CoA] [chloroplastMembrane] + [GL0201] DG(16:1(7Z)/16:1(7Z)) [chloroplastMembrane] -> CoA [chloroplast] + [GL0301] TG(16:1(7Z)/16:1(7Z)/16:1(7Z)) [plastoglobuli]
   Genes: ATBay_0_3G35930

121. phytyl ester synthase, EC 2.3.1.-
   [FA0705] CoA 16:1(7Z) [cis-hexadec-7-enoyl-CoA] [chloroplastMembrane] + [GL0201] DG(16:1(7Z)_16:2(7Z,10Z)) [chloroplastMembrane] -> CoA [chloroplast] + [GL0301] TG(16:1(7Z)_16:1(7Z)_16:2(7Z,10Z)) [plastoglobuli]
   Genes: ATBay_0_1G50140

122. phytyl ester synthase, EC 2.3.1.-
   [FA0705] CoA 16:1(7Z) [cis-hexadec-7-enoyl-CoA] [chloroplastMembrane] + [GL0201] DG(16:1(7Z)_16:2(7Z,10Z)) [chloroplastMembrane] -> CoA [chloroplast] + [GL0301] TG(16:1(7Z)_16:1(7Z)_16:2(7Z,10Z)) [plastoglobuli]
   Genes: ATBay_0_3G35930

123. phytyl ester synthase, EC 2.3.1.-
   [FA0705] CoA 16:1(7Z) [cis-hexadec-7-enoyl-CoA] [chloroplastMembrane] + [GL0201] DG(16:2(7Z,10Z)/16:3(7Z,10Z,13Z)) [chloroplastMembrane] -> CoA [chloroplast] + [GL0301] TG(16:1(7Z)_16:2(7Z,10Z)_16:3(7Z,10Z,13Z)) [plastoglobuli]
   Genes: ATBay_0_1G50140

124. phytyl ester synthase, EC 2.3.1.-
   [FA0705] CoA 16:1(7Z) [cis-hexadec-7-enoyl-CoA] [chloroplastMembrane] + [GL0201] DG(16:2(7Z,10Z)/16:3(7Z,10Z,13Z)) [chloroplastMembrane] -> CoA [chloroplast] + [GL0301] TG(16:1(7Z)_16:2(7Z,10Z)_16:3(7Z,10Z,13Z)) [plastoglobuli]
   Genes: ATBay_0_3G35930

125. phytyl ester synthase, EC 2.3.1.-
   [FA0705] CoA 16:1(7Z) [cis-hexadec-7-enoyl-CoA] [chloroplastMembrane] + [GL0201] DG(18:1(9Z)/16:0), prokaryotic [chloroplastMembrane] -> CoA [chloroplast] + [GL0301] TG(16:0_16:1(7Z)_18:1(9Z)) [plastoglobuli]
   Genes: ATBay_0_1G50140

126. phytyl ester synthase, EC 2.3.1.-
   [FA0705] CoA 16:1(7Z) [cis-hexadec-7-enoyl-CoA] [chloroplastMembrane] + [GL0201] DG(18:1(9Z)/16:0), prokaryotic [chloroplastMembrane] -> CoA [chloroplast] + [GL0301] TG(16:0_16:1(7Z)_18:1(9Z)) [plastoglobuli]
   Genes: ATBay_0_3G35930

127. phytyl ester synthase, EC 2.3.1.-
   [FA0705] CoA 16:1(7Z) [cis-hexadec-7-enoyl-CoA] [chloroplastMembrane] + [GL0201] DG(18:1(9Z)/16:1(7Z)), prokaryotic [chloroplastMembrane] -> CoA [chloroplast] + [GL0301] TG(16:1(7Z)_16:1(7Z)_18:1(9Z)) [plastoglobuli]
   Genes: ATBay_0_1G50140

128. phytyl ester synthase, EC 2.3.1.-
   [FA0705] CoA 16:1(7Z) [cis-hexadec-7-enoyl-CoA] [chloroplastMembrane] + [GL0201] DG(18:1(9Z)/16:1(7Z)), prokaryotic [chloroplastMembrane] -> CoA [chloroplast] + [GL0301] TG(16:1(7Z)_16:1(7Z)_18:1(9Z)) [plastoglobuli]
   Genes: ATBay_0_3G35930

129. phytyl ester synthase, EC 2.3.1.-
   [FA0705] CoA 16:1(7Z) [cis-hexadec-7-enoyl-CoA] [chloroplastMembrane] + [GL0201] DG(16:0/18:3(9Z,12Z,15Z)), eukaryotic [chloroplastMembrane] -> CoA [chloroplast] + [GL0301] TG(16:0_16:1(7Z)_18:3(9Z,12Z,15Z)) [plastoglobuli]
   Genes: ATBay_0_1G50140

130. phytyl ester synthase, EC 2.3.1.-
   [FA0705] CoA 16:1(7Z) [cis-hexadec-7-enoyl-CoA] [chloroplastMembrane] + [GL0201] DG(16:0/18:3(9Z,12Z,15Z)), eukaryotic [chloroplastMembrane] -> CoA [chloroplast] + [GL0301] TG(16:0_16:1(7Z)_18:3(9Z,12Z,15Z)) [plastoglobuli]
   Genes: ATBay_0_3G35930

131. phytyl ester synthase, EC 2.3.1.-
   [FA0705] CoA 16:1(7Z) [cis-hexadec-7-enoyl-CoA] [chloroplastMembrane] + [GL0201] DG(18:1(9Z)/16:2(7Z,10Z)), prokaryotic [chloroplastMembrane] -> CoA [chloroplast] + [GL0301] TG(16:1(7Z)_16:2(7Z,10Z)_18:1(9Z)) [plastoglobuli]
   Genes: ATBay_0_1G50140

132. phytyl ester synthase, EC 2.3.1.-
   [FA0705] CoA 16:1(7Z) [cis-hexadec-7-enoyl-CoA] [chloroplastMembrane] + [GL0201] DG(18:1(9Z)/16:2(7Z,10Z)), prokaryotic [chloroplastMembrane] -> CoA [chloroplast] + [GL0301] TG(16:1(7Z)_16:2(7Z,10Z)_18:1(9Z)) [plastoglobuli]
   Genes: ATBay_0_3G35930

133. phytyl ester synthase, EC 2.3.1.-
   [FA0706] 16:0-acp [Hexadecanoyl-[acyl-carrier-protein]] [chloroplast] + [GL0201] DG(16:1(7Z)_16:0) [chloroplastMembrane] -> holo-[acyl-carrier-protein] [chloroplast] + [GL0301] TG(16:0_16:0_16:1(7Z)) [plastoglobuli]
   Genes: ATBay_0_1G50140

134. phytyl ester synthase, EC 2.3.1.-
   [FA0706] 16:0-acp [Hexadecanoyl-[acyl-carrier-protein]] [chloroplast] + [GL0201] DG(16:1(7Z)_16:0) [chloroplastMembrane] -> holo-[acyl-carrier-protein] [chloroplast] + [GL0301] TG(16:0_16:0_16:1(7Z)) [plastoglobuli]
   Genes: ATBay_0_3G35930

135. phytyl ester synthase, EC 2.3.1.-
   [FA0705] CoA 16:1(7Z) [cis-hexadec-7-enoyl-CoA] [chloroplastMembrane] + [GL0201] DG(18:2(9Z,12Z)/16:1(7Z)), prokaryotic [chloroplastMembrane] -> CoA [chloroplast] + [GL0301] TG(16:1(7Z)_16:1(7Z)_18:2(9Z,12Z)) [plastoglobuli]
   Genes: ATBay_0_1G50140

136. phytyl ester synthase, EC 2.3.1.-
   [FA0705] CoA 16:1(7Z) [cis-hexadec-7-enoyl-CoA] [chloroplastMembrane] + [GL0201] DG(18:2(9Z,12Z)/16:1(7Z)), prokaryotic [chloroplastMembrane] -> CoA [chloroplast] + [GL0301] TG(16:1(7Z)_16:1(7Z)_18:2(9Z,12Z)) [plastoglobuli]
   Genes: ATBay_0_3G35930

137. phytyl ester synthase, EC 2.3.1.-
   [FA0705] CoA 16:1(7Z) [cis-hexadec-7-enoyl-CoA] [chloroplastMembrane] + [GL0201] DG(18:2(9Z,12Z)/16:3(7Z,10Z,13Z)), prokaryotic [chloroplastMembrane] -> CoA [chloroplast] + [GL0301] TG(16:1(7Z)_16:3(7Z,10Z,13Z)_18:2(9Z,12Z)) [plastoglobuli]
   Genes: ATBay_0_1G50140

138. phytyl ester synthase, EC 2.3.1.-
   [FA0705] CoA 16:1(7Z) [cis-hexadec-7-enoyl-CoA] [chloroplastMembrane] + [GL0201] DG(18:2(9Z,12Z)/16:3(7Z,10Z,13Z)), prokaryotic [chloroplastMembrane] -> CoA [chloroplast] + [GL0301] TG(16:1(7Z)_16:3(7Z,10Z,13Z)_18:2(9Z,12Z)) [plastoglobuli]
   Genes: ATBay_0_3G35930

139. phytyl ester synthase, EC 2.3.1.-
   [FA0705] CoA 16:1(7Z) [cis-hexadec-7-enoyl-CoA] [chloroplastMembrane] + [GL0201] DG(18:3(9Z,12Z,15Z)/16:2(7Z,10Z)), prokaryotic [chloroplastMembrane] -> CoA [chloroplast] + [GL0301] TG(16:1(7Z)_16:2(7Z,10Z)_18:3(9Z,12Z,15Z)) [plastoglobuli]
   Genes: ATBay_0_1G50140

140. phytyl ester synthase, EC 2.3.1.-
   [FA0705] CoA 16:1(7Z) [cis-hexadec-7-enoyl-CoA] [chloroplastMembrane] + [GL0201] DG(18:3(9Z,12Z,15Z)/16:2(7Z,10Z)), prokaryotic [chloroplastMembrane] -> CoA [chloroplast] + [GL0301] TG(16:1(7Z)_16:2(7Z,10Z)_18:3(9Z,12Z,15Z)) [plastoglobuli]
   Genes: ATBay_0_3G35930

141. phytyl ester synthase, EC 2.3.1.-
   [FA0705] CoA 16:1(7Z) [cis-hexadec-7-enoyl-CoA] [chloroplastMembrane] + [GL0201] DG(18:3(9Z,12Z,15Z)/16:3(7Z,10Z,13Z)), prokaryotic [chloroplastMembrane] -> CoA [chloroplast] + [GL0301] TG(18:3(9Z,12Z,15Z)/16:3(7Z,10Z,13Z)/16:1(7Z)) [plastoglobuli]
   Genes: ATBay_0_1G50140

142. phytyl ester synthase, EC 2.3.1.-
   [FA0705] CoA 16:1(7Z) [cis-hexadec-7-enoyl-CoA] [chloroplastMembrane] + [GL0201] DG(18:3(9Z,12Z,15Z)/16:3(7Z,10Z,13Z)), prokaryotic [chloroplastMembrane] -> CoA [chloroplast] + [GL0301] TG(18:3(9Z,12Z,15Z)/16:3(7Z,10Z,13Z)/16:1(7Z)) [plastoglobuli]
   Genes: ATBay_0_3G35930

143. phytyl ester synthase, EC 2.3.1.-
   [FA0705] CoA 16:1(7Z) [cis-hexadec-7-enoyl-CoA] [chloroplastMembrane] + [GL0201] DG(18:1(9Z)_18:2(9Z,12Z)) [chloroplastMembrane] -> CoA [chloroplast] + [GL0301] TG(16:1(7Z)_18:1(9Z)_18:2(9Z,12Z)) [plastoglobuli]
   Genes: ATBay_0_1G50140

144. phytyl ester synthase, EC 2.3.1.-
   [FA0705] CoA 16:1(7Z) [cis-hexadec-7-enoyl-CoA] [chloroplastMembrane] + [GL0201] DG(18:1(9Z)_18:2(9Z,12Z)) [chloroplastMembrane] -> CoA [chloroplast] + [GL0301] TG(16:1(7Z)_18:1(9Z)_18:2(9Z,12Z)) [plastoglobuli]
   Genes: ATBay_0_3G35930

145. phytyl ester synthase, EC 2.3.1.-
   [FA0705] CoA 16:1(7Z) [cis-hexadec-7-enoyl-CoA] [chloroplastMembrane] + [GL0201] DG(18:2(9Z,12Z)/18:2(9Z,12Z)) [chloroplastMembrane] -> CoA [chloroplast] + [GL0301] TG(16:1(7Z)_18:2(9Z,12Z)_18:2(9Z,12Z)) [plastoglobuli]
   Genes: ATBay_0_1G50140

146. phytyl ester synthase, EC 2.3.1.-
   [FA0705] CoA 16:1(7Z) [cis-hexadec-7-enoyl-CoA] [chloroplastMembrane] + [GL0201] DG(18:2(9Z,12Z)/18:2(9Z,12Z)) [chloroplastMembrane] -> CoA [chloroplast] + [GL0301] TG(16:1(7Z)_18:2(9Z,12Z)_18:2(9Z,12Z)) [plastoglobuli]
   Genes: ATBay_0_3G35930

147. phytyl ester synthase, EC 2.3.1.-
   [FA0705] CoA 16:1(7Z) [cis-hexadec-7-enoyl-CoA] [chloroplastMembrane] + [GL0201] DG(18:2(9Z,12Z)_18:3(9Z,12Z,15Z)) [chloroplastMembrane] -> CoA [chloroplast] + [GL0301] TG(16:1(7Z)_18:2(9Z,12Z)_18:3(9Z,12Z,15Z)) [plastoglobuli]
   Genes: ATBay_0_1G50140

148. phytyl ester synthase, EC 2.3.1.-
   [FA0705] CoA 16:1(7Z) [cis-hexadec-7-enoyl-CoA] [chloroplastMembrane] + [GL0201] DG(18:2(9Z,12Z)_18:3(9Z,12Z,15Z)) [chloroplastMembrane] -> CoA [chloroplast] + [GL0301] TG(16:1(7Z)_18:2(9Z,12Z)_18:3(9Z,12Z,15Z)) [plastoglobuli]
   Genes: ATBay_0_3G35930

149. phytyl ester synthase, EC 2.3.1.-
   [FA0705] CoA 16:1(7Z) [cis-hexadec-7-enoyl-CoA] [chloroplastMembrane] + [GL0201] DG(18:3(9Z,12Z,15Z)/18:3(9Z,12Z,15Z)) [chloroplastMembrane] -> CoA [chloroplast] + [GL0301] TG(18:3(9Z,12Z,15Z)/18:3(9Z,12Z,15Z)/16:1(7Z)) [plastoglobuli]
   Genes: ATBay_0_1G50140

150. phytyl ester synthase, EC 2.3.1.-
   [FA0705] CoA 16:1(7Z) [cis-hexadec-7-enoyl-CoA] [chloroplastMembrane] + [GL0201] DG(18:3(9Z,12Z,15Z)/18:3(9Z,12Z,15Z)) [chloroplastMembrane] -> CoA [chloroplast] + [GL0301] TG(18:3(9Z,12Z,15Z)/18:3(9Z,12Z,15Z)/16:1(7Z)) [plastoglobuli]
   Genes: ATBay_0_3G35930

151. phytyl ester synthase, EC 2.3.1.-
   [FA0705] CoA 16:2(7Z,10Z) [(7Z,10Z)-Hexadecadienoyl-CoA] [chloroplastMembrane] + [GL0201] DG(16:0/16:0) [chloroplastMembrane] -> CoA [chloroplast] + [GL0301] TG(16:0/16:0/16:2(7Z,10Z)) [plastoglobuli]
   Genes: ATBay_0_1G50140

152. phytyl ester synthase, EC 2.3.1.-
   [FA0705] CoA 16:2(7Z,10Z) [(7Z,10Z)-Hexadecadienoyl-CoA] [chloroplastMembrane] + [GL0201] DG(16:0/16:0) [chloroplastMembrane] -> CoA [chloroplast] + [GL0301] TG(16:0/16:0/16:2(7Z,10Z)) [plastoglobuli]
   Genes: ATBay_0_3G35930

153. phytyl ester synthase, EC 2.3.1.-
   [FA0706] 16:0-acp [Hexadecanoyl-[acyl-carrier-protein]] [chloroplast] + [GL0201] DG(16:1(7Z)/16:1(7Z)) [chloroplastMembrane] -> holo-[acyl-carrier-protein] [chloroplast] + [GL0301] TG(16:0_16:1(7Z)_16:1(7Z)) [plastoglobuli]
   Genes: ATBay_0_1G50140

154. phytyl ester synthase, EC 2.3.1.-
   [FA0706] 16:0-acp [Hexadecanoyl-[acyl-carrier-protein]] [chloroplast] + [GL0201] DG(16:1(7Z)/16:1(7Z)) [chloroplastMembrane] -> holo-[acyl-carrier-protein] [chloroplast] + [GL0301] TG(16:0_16:1(7Z)_16:1(7Z)) [plastoglobuli]
   Genes: ATBay_0_3G35930

155. phytyl ester synthase, EC 2.3.1.-
   [FA0705] CoA 16:2(7Z,10Z) [(7Z,10Z)-Hexadecadienoyl-CoA] [chloroplastMembrane] + [GL0201] DG(16:1(7Z)_16:0) [chloroplastMembrane] -> CoA [chloroplast] + [GL0301] TG(16:0_16:1(7Z)_16:2(7Z,10Z)) [plastoglobuli]
   Genes: ATBay_0_1G50140

156. phytyl ester synthase, EC 2.3.1.-
   [FA0705] CoA 16:2(7Z,10Z) [(7Z,10Z)-Hexadecadienoyl-CoA] [chloroplastMembrane] + [GL0201] DG(16:1(7Z)_16:0) [chloroplastMembrane] -> CoA [chloroplast] + [GL0301] TG(16:0_16:1(7Z)_16:2(7Z,10Z)) [plastoglobuli]
   Genes: ATBay_0_3G35930

157. phytyl ester synthase, EC 2.3.1.-
   [FA0705] CoA 16:2(7Z,10Z) [(7Z,10Z)-Hexadecadienoyl-CoA] [chloroplastMembrane] + [GL0201] DG(16:1(7Z)/16:1(7Z)) [chloroplastMembrane] -> CoA [chloroplast] + [GL0301] TG(16:1(7Z)_16:1(7Z)_16:2(7Z,10Z)) [plastoglobuli]
   Genes: ATBay_0_1G50140

158. phytyl ester synthase, EC 2.3.1.-
   [FA0705] CoA 16:2(7Z,10Z) [(7Z,10Z)-Hexadecadienoyl-CoA] [chloroplastMembrane] + [GL0201] DG(16:1(7Z)/16:1(7Z)) [chloroplastMembrane] -> CoA [chloroplast] + [GL0301] TG(16:1(7Z)_16:1(7Z)_16:2(7Z,10Z)) [plastoglobuli]
   Genes: ATBay_0_3G35930

159. phytyl ester synthase, EC 2.3.1.-
   [FA0705] CoA 16:2(7Z,10Z) [(7Z,10Z)-Hexadecadienoyl-CoA] [chloroplastMembrane] + [GL0201] DG(16:1(7Z)_16:2(7Z,10Z)) [chloroplastMembrane] -> CoA [chloroplast] + [GL0301] TG(16:1(7Z)_16:2(7Z,10Z)_16:2(7Z,10Z)) [plastoglobuli]
   Genes: ATBay_0_1G50140

160. phytyl ester synthase, EC 2.3.1.-
   [FA0705] CoA 16:2(7Z,10Z) [(7Z,10Z)-Hexadecadienoyl-CoA] [chloroplastMembrane] + [GL0201] DG(16:1(7Z)_16:2(7Z,10Z)) [chloroplastMembrane] -> CoA [chloroplast] + [GL0301] TG(16:1(7Z)_16:2(7Z,10Z)_16:2(7Z,10Z)) [plastoglobuli]
   Genes: ATBay_0_3G35930

161. phytyl ester synthase, EC 2.3.1.-
   [FA0705] CoA 16:2(7Z,10Z) [(7Z,10Z)-Hexadecadienoyl-CoA] [chloroplastMembrane] + [GL0201] DG(16:2(7Z,10Z)/16:3(7Z,10Z,13Z)) [chloroplastMembrane] -> CoA [chloroplast] + [GL0301] TG(16:2(7Z,10Z)_16:2(7Z,10Z)_16:3(7Z,10Z,13Z)) [plastoglobuli]
   Genes: ATBay_0_1G50140

162. phytyl ester synthase, EC 2.3.1.-
   [FA0705] CoA 16:2(7Z,10Z) [(7Z,10Z)-Hexadecadienoyl-CoA] [chloroplastMembrane] + [GL0201] DG(16:2(7Z,10Z)/16:3(7Z,10Z,13Z)) [chloroplastMembrane] -> CoA [chloroplast] + [GL0301] TG(16:2(7Z,10Z)_16:2(7Z,10Z)_16:3(7Z,10Z,13Z)) [plastoglobuli]
   Genes: ATBay_0_3G35930

163. phytyl ester synthase, EC 2.3.1.-
   [FA0705] CoA 16:2(7Z,10Z) [(7Z,10Z)-Hexadecadienoyl-CoA] [chloroplastMembrane] + [GL0201] DG(18:1(9Z)/16:0), prokaryotic [chloroplastMembrane] -> CoA [chloroplast] + [GL0301] TG(16:0_16:2(7Z,10Z)_18:1(9Z)) [plastoglobuli]
   Genes: ATBay_0_1G50140

164. phytyl ester synthase, EC 2.3.1.-
   [FA0705] CoA 16:2(7Z,10Z) [(7Z,10Z)-Hexadecadienoyl-CoA] [chloroplastMembrane] + [GL0201] DG(18:1(9Z)/16:0), prokaryotic [chloroplastMembrane] -> CoA [chloroplast] + [GL0301] TG(16:0_16:2(7Z,10Z)_18:1(9Z)) [plastoglobuli]
   Genes: ATBay_0_3G35930

165. phytyl ester synthase, EC 2.3.1.-
   [FA0705] CoA 16:2(7Z,10Z) [(7Z,10Z)-Hexadecadienoyl-CoA] [chloroplastMembrane] + [GL0201] DG(18:1(9Z)/16:1(7Z)), prokaryotic [chloroplastMembrane] -> CoA [chloroplast] + [GL0301] TG(16:1(7Z)_16:2(7Z,10Z)_18:1(9Z)) [plastoglobuli]
   Genes: ATBay_0_1G50140

166. phytyl ester synthase, EC 2.3.1.-
   [FA0705] CoA 16:2(7Z,10Z) [(7Z,10Z)-Hexadecadienoyl-CoA] [chloroplastMembrane] + [GL0201] DG(18:1(9Z)/16:1(7Z)), prokaryotic [chloroplastMembrane] -> CoA [chloroplast] + [GL0301] TG(16:1(7Z)_16:2(7Z,10Z)_18:1(9Z)) [plastoglobuli]
   Genes: ATBay_0_3G35930

167. phytyl ester synthase, EC 2.3.1.-
   [FA0705] CoA 16:2(7Z,10Z) [(7Z,10Z)-Hexadecadienoyl-CoA] [chloroplastMembrane] + [GL0201] DG(16:0/18:3(9Z,12Z,15Z)), eukaryotic [chloroplastMembrane] -> CoA [chloroplast] + [GL0301] TG(16:0_16:2(7Z,10Z)_18:3(9Z,12Z,15Z)) [plastoglobuli]
   Genes: ATBay_0_1G50140

168. phytyl ester synthase, EC 2.3.1.-
   [FA0705] CoA 16:2(7Z,10Z) [(7Z,10Z)-Hexadecadienoyl-CoA] [chloroplastMembrane] + [GL0201] DG(16:0/18:3(9Z,12Z,15Z)), eukaryotic [chloroplastMembrane] -> CoA [chloroplast] + [GL0301] TG(16:0_16:2(7Z,10Z)_18:3(9Z,12Z,15Z)) [plastoglobuli]
   Genes: ATBay_0_3G35930

169. phytyl ester synthase, EC 2.3.1.-
   [FA0705] CoA 16:2(7Z,10Z) [(7Z,10Z)-Hexadecadienoyl-CoA] [chloroplastMembrane] + [GL0201] DG(18:1(9Z)/16:2(7Z,10Z)), prokaryotic [chloroplastMembrane] -> CoA [chloroplast] + [GL0301] TG(16:2(7Z,10Z)_16:2(7Z,10Z)_18:1(9Z)) [plastoglobuli]
   Genes: ATBay_0_1G50140

170. phytyl ester synthase, EC 2.3.1.-
   [FA0705] CoA 16:2(7Z,10Z) [(7Z,10Z)-Hexadecadienoyl-CoA] [chloroplastMembrane] + [GL0201] DG(18:1(9Z)/16:2(7Z,10Z)), prokaryotic [chloroplastMembrane] -> CoA [chloroplast] + [GL0301] TG(16:2(7Z,10Z)_16:2(7Z,10Z)_18:1(9Z)) [plastoglobuli]
   Genes: ATBay_0_3G35930

171. phytyl ester synthase, EC 2.3.1.-
   [FA0705] CoA 16:2(7Z,10Z) [(7Z,10Z)-Hexadecadienoyl-CoA] [chloroplastMembrane] + [GL0201] DG(18:2(9Z,12Z)/16:1(7Z)), prokaryotic [chloroplastMembrane] -> CoA [chloroplast] + [GL0301] TG(16:1(7Z)_16:2(7Z,10Z)_18:2(9Z,12Z)) [plastoglobuli]
   Genes: ATBay_0_1G50140

172. phytyl ester synthase, EC 2.3.1.-
   [FA0705] CoA 16:2(7Z,10Z) [(7Z,10Z)-Hexadecadienoyl-CoA] [chloroplastMembrane] + [GL0201] DG(18:2(9Z,12Z)/16:1(7Z)), prokaryotic [chloroplastMembrane] -> CoA [chloroplast] + [GL0301] TG(16:1(7Z)_16:2(7Z,10Z)_18:2(9Z,12Z)) [plastoglobuli]
   Genes: ATBay_0_3G35930

173. phytyl ester synthase, EC 2.3.1.-
   [FA0706] 16:0-acp [Hexadecanoyl-[acyl-carrier-protein]] [chloroplast] + [GL0201] DG(16:1(7Z)_16:2(7Z,10Z)) [chloroplastMembrane] -> holo-[acyl-carrier-protein] [chloroplast] + [GL0301] TG(16:0_16:1(7Z)_16:2(7Z,10Z)) [plastoglobuli]
   Genes: ATBay_0_1G50140

174. phytyl ester synthase, EC 2.3.1.-
   [FA0706] 16:0-acp [Hexadecanoyl-[acyl-carrier-protein]] [chloroplast] + [GL0201] DG(16:1(7Z)_16:2(7Z,10Z)) [chloroplastMembrane] -> holo-[acyl-carrier-protein] [chloroplast] + [GL0301] TG(16:0_16:1(7Z)_16:2(7Z,10Z)) [plastoglobuli]
   Genes: ATBay_0_3G35930

175. phytyl ester synthase, EC 2.3.1.-
   [FA0705] CoA 16:2(7Z,10Z) [(7Z,10Z)-Hexadecadienoyl-CoA] [chloroplastMembrane] + [GL0201] DG(18:2(9Z,12Z)/16:3(7Z,10Z,13Z)), prokaryotic [chloroplastMembrane] -> CoA [chloroplast] + [GL0301] TG(16:2(7Z,10Z)_16:3(7Z,10Z,13Z)_18:2(9Z,12Z)) [plastoglobuli]
   Genes: ATBay_0_1G50140

176. phytyl ester synthase, EC 2.3.1.-
   [FA0705] CoA 16:2(7Z,10Z) [(7Z,10Z)-Hexadecadienoyl-CoA] [chloroplastMembrane] + [GL0201] DG(18:2(9Z,12Z)/16:3(7Z,10Z,13Z)), prokaryotic [chloroplastMembrane] -> CoA [chloroplast] + [GL0301] TG(16:2(7Z,10Z)_16:3(7Z,10Z,13Z)_18:2(9Z,12Z)) [plastoglobuli]
   Genes: ATBay_0_3G35930

177. phytyl ester synthase, EC 2.3.1.-
   [FA0705] CoA 16:2(7Z,10Z) [(7Z,10Z)-Hexadecadienoyl-CoA] [chloroplastMembrane] + [GL0201] DG(18:3(9Z,12Z,15Z)/16:2(7Z,10Z)), prokaryotic [chloroplastMembrane] -> CoA [chloroplast] + [GL0301] TG(16:2(7Z,10Z)_16:2(7Z,10Z)_18:3(9Z,12Z,15Z)) [plastoglobuli]
   Genes: ATBay_0_1G50140

178. phytyl ester synthase, EC 2.3.1.-
   [FA0705] CoA 16:2(7Z,10Z) [(7Z,10Z)-Hexadecadienoyl-CoA] [chloroplastMembrane] + [GL0201] DG(18:3(9Z,12Z,15Z)/16:2(7Z,10Z)), prokaryotic [chloroplastMembrane] -> CoA [chloroplast] + [GL0301] TG(16:2(7Z,10Z)_16:2(7Z,10Z)_18:3(9Z,12Z,15Z)) [plastoglobuli]
   Genes: ATBay_0_3G35930

179. phytyl ester synthase, EC 2.3.1.-
   [FA0705] CoA 16:2(7Z,10Z) [(7Z,10Z)-Hexadecadienoyl-CoA] [chloroplastMembrane] + [GL0201] DG(18:3(9Z,12Z,15Z)/16:3(7Z,10Z,13Z)), prokaryotic [chloroplastMembrane] -> CoA [chloroplast] + [GL0301] TG(16:2(7Z,10Z)_16:3(7Z,10Z,13Z)_18:3(9Z,12Z,15Z)) [plastoglobuli]
   Genes: ATBay_0_1G50140

180. phytyl ester synthase, EC 2.3.1.-
   [FA0705] CoA 16:2(7Z,10Z) [(7Z,10Z)-Hexadecadienoyl-CoA] [chloroplastMembrane] + [GL0201] DG(18:3(9Z,12Z,15Z)/16:3(7Z,10Z,13Z)), prokaryotic [chloroplastMembrane] -> CoA [chloroplast] + [GL0301] TG(16:2(7Z,10Z)_16:3(7Z,10Z,13Z)_18:3(9Z,12Z,15Z)) [plastoglobuli]
   Genes: ATBay_0_3G35930

181. phytyl ester synthase, EC 2.3.1.-
   [FA0705] CoA 16:2(7Z,10Z) [(7Z,10Z)-Hexadecadienoyl-CoA] [chloroplastMembrane] + [GL0201] DG(18:1(9Z)_18:2(9Z,12Z)) [chloroplastMembrane] -> CoA [chloroplast] + [GL0301] TG(16:2(7Z,10Z)_18:1(9Z)_18:2(9Z,12Z)) [plastoglobuli]
   Genes: ATBay_0_1G50140

182. phytyl ester synthase, EC 2.3.1.-
   [FA0705] CoA 16:2(7Z,10Z) [(7Z,10Z)-Hexadecadienoyl-CoA] [chloroplastMembrane] + [GL0201] DG(18:1(9Z)_18:2(9Z,12Z)) [chloroplastMembrane] -> CoA [chloroplast] + [GL0301] TG(16:2(7Z,10Z)_18:1(9Z)_18:2(9Z,12Z)) [plastoglobuli]
   Genes: ATBay_0_3G35930

183. phytyl ester synthase, EC 2.3.1.-
   [FA0705] CoA 16:2(7Z,10Z) [(7Z,10Z)-Hexadecadienoyl-CoA] [chloroplastMembrane] + [GL0201] DG(18:2(9Z,12Z)/18:2(9Z,12Z)) [chloroplastMembrane] -> CoA [chloroplast] + [GL0301] TG(16:2(7Z,10Z)_18:2(9Z,12Z)_18:2(9Z,12Z)) [plastoglobuli]
   Genes: ATBay_0_1G50140

184. phytyl ester synthase, EC 2.3.1.-
   [FA0705] CoA 16:2(7Z,10Z) [(7Z,10Z)-Hexadecadienoyl-CoA] [chloroplastMembrane] + [GL0201] DG(18:2(9Z,12Z)/18:2(9Z,12Z)) [chloroplastMembrane] -> CoA [chloroplast] + [GL0301] TG(16:2(7Z,10Z)_18:2(9Z,12Z)_18:2(9Z,12Z)) [plastoglobuli]
   Genes: ATBay_0_3G35930

185. phytyl ester synthase, EC 2.3.1.-
   [FA0705] CoA 16:2(7Z,10Z) [(7Z,10Z)-Hexadecadienoyl-CoA] [chloroplastMembrane] + [GL0201] DG(18:2(9Z,12Z)_18:3(9Z,12Z,15Z)) [chloroplastMembrane] -> CoA [chloroplast] + [GL0301] TG(16:2(7Z,10Z)_18:2(9Z,12Z)_18:3(9Z,12Z,15Z)) [plastoglobuli]
   Genes: ATBay_0_1G50140

186. phytyl ester synthase, EC 2.3.1.-
   [FA0705] CoA 16:2(7Z,10Z) [(7Z,10Z)-Hexadecadienoyl-CoA] [chloroplastMembrane] + [GL0201] DG(18:2(9Z,12Z)_18:3(9Z,12Z,15Z)) [chloroplastMembrane] -> CoA [chloroplast] + [GL0301] TG(16:2(7Z,10Z)_18:2(9Z,12Z)_18:3(9Z,12Z,15Z)) [plastoglobuli]
   Genes: ATBay_0_3G35930

187. phytyl ester synthase, EC 2.3.1.-
   [FA0705] CoA 16:2(7Z,10Z) [(7Z,10Z)-Hexadecadienoyl-CoA] [chloroplastMembrane] + [GL0201] DG(18:3(9Z,12Z,15Z)/18:3(9Z,12Z,15Z)) [chloroplastMembrane] -> CoA [chloroplast] + [GL0301] TG(16:2(7Z,10Z)_18:3(9Z,12Z,15Z)_18:3(9Z,12Z,15Z)) [plastoglobuli]
   Genes: ATBay_0_1G50140

188. phytyl ester synthase, EC 2.3.1.-
   [FA0705] CoA 16:2(7Z,10Z) [(7Z,10Z)-Hexadecadienoyl-CoA] [chloroplastMembrane] + [GL0201] DG(18:3(9Z,12Z,15Z)/18:3(9Z,12Z,15Z)) [chloroplastMembrane] -> CoA [chloroplast] + [GL0301] TG(16:2(7Z,10Z)_18:3(9Z,12Z,15Z)_18:3(9Z,12Z,15Z)) [plastoglobuli]
   Genes: ATBay_0_3G35930

189. phytyl ester synthase, EC 2.3.1.-
   [FA0705] CoA 16:3(7Z,10Z,13Z) [(7Z,10Z,13Z)-Hexadecatrienoyl-CoA] [chloroplastMembrane] + [GL0201] DG(16:0/16:0) [chloroplastMembrane] -> CoA [chloroplast] + [GL0301] TG(16:0/16:0/16:3(7Z,10Z,13Z)) [plastoglobuli]
   Genes: ATBay_0_1G50140

190. phytyl ester synthase, EC 2.3.1.-
   [FA0705] CoA 16:3(7Z,10Z,13Z) [(7Z,10Z,13Z)-Hexadecatrienoyl-CoA] [chloroplastMembrane] + [GL0201] DG(16:0/16:0) [chloroplastMembrane] -> CoA [chloroplast] + [GL0301] TG(16:0/16:0/16:3(7Z,10Z,13Z)) [plastoglobuli]
   Genes: ATBay_0_3G35930

191. phytyl ester synthase, EC 2.3.1.-
   [FA0705] CoA 16:3(7Z,10Z,13Z) [(7Z,10Z,13Z)-Hexadecatrienoyl-CoA] [chloroplastMembrane] + [GL0201] DG(16:1(7Z)_16:0) [chloroplastMembrane] -> CoA [chloroplast] + [GL0301] TG(16:1(7Z)/16:0/16:3(7Z,10Z,13Z)) [plastoglobuli]
   Genes: ATBay_0_1G50140

192. phytyl ester synthase, EC 2.3.1.-
   [FA0705] CoA 16:3(7Z,10Z,13Z) [(7Z,10Z,13Z)-Hexadecatrienoyl-CoA] [chloroplastMembrane] + [GL0201] DG(16:1(7Z)_16:0) [chloroplastMembrane] -> CoA [chloroplast] + [GL0301] TG(16:1(7Z)/16:0/16:3(7Z,10Z,13Z)) [plastoglobuli]
   Genes: ATBay_0_3G35930

193. phytyl ester synthase, EC 2.3.1.-
   [FA0705] CoA 16:3(7Z,10Z,13Z) [(7Z,10Z,13Z)-Hexadecatrienoyl-CoA] [chloroplastMembrane] + [GL0201] DG(16:1(7Z)/16:1(7Z)) [chloroplastMembrane] -> CoA [chloroplast] + [GL0301] TG(16:1(7Z)/16:1(7Z)/16:3(7Z,10Z,13Z)) [plastoglobuli]
   Genes: ATBay_0_1G50140

194. phytyl ester synthase, EC 2.3.1.-
   [FA0705] CoA 16:3(7Z,10Z,13Z) [(7Z,10Z,13Z)-Hexadecatrienoyl-CoA] [chloroplastMembrane] + [GL0201] DG(16:1(7Z)/16:1(7Z)) [chloroplastMembrane] -> CoA [chloroplast] + [GL0301] TG(16:1(7Z)/16:1(7Z)/16:3(7Z,10Z,13Z)) [plastoglobuli]
   Genes: ATBay_0_3G35930

195. phytyl ester synthase, EC 2.3.1.-
   [FA0705] CoA 16:3(7Z,10Z,13Z) [(7Z,10Z,13Z)-Hexadecatrienoyl-CoA] [chloroplastMembrane] + [GL0201] DG(16:1(7Z)_16:2(7Z,10Z)) [chloroplastMembrane] -> CoA [chloroplast] + [GL0301] TG(16:1(7Z)_16:2(7Z,10Z)_16:3(7Z,10Z,13Z)) [plastoglobuli]
   Genes: ATBay_0_1G50140

196. phytyl ester synthase, EC 2.3.1.-
   [FA0705] CoA 16:3(7Z,10Z,13Z) [(7Z,10Z,13Z)-Hexadecatrienoyl-CoA] [chloroplastMembrane] + [GL0201] DG(16:1(7Z)_16:2(7Z,10Z)) [chloroplastMembrane] -> CoA [chloroplast] + [GL0301] TG(16:1(7Z)_16:2(7Z,10Z)_16:3(7Z,10Z,13Z)) [plastoglobuli]
   Genes: ATBay_0_3G35930

197. phytyl ester synthase, EC 2.3.1.-
   [FA0705] CoA 16:3(7Z,10Z,13Z) [(7Z,10Z,13Z)-Hexadecatrienoyl-CoA] [chloroplastMembrane] + [GL0201] DG(16:2(7Z,10Z)/16:3(7Z,10Z,13Z)) [chloroplastMembrane] -> CoA [chloroplast] + [GL0301] TG(16:2(7Z,10Z)/16:3(7Z,10Z,13Z)/16:3(7Z,10Z,13Z)) [plastoglobuli]
   Genes: ATBay_0_1G50140

198. phytyl ester synthase, EC 2.3.1.-
   [FA0705] CoA 16:3(7Z,10Z,13Z) [(7Z,10Z,13Z)-Hexadecatrienoyl-CoA] [chloroplastMembrane] + [GL0201] DG(16:2(7Z,10Z)/16:3(7Z,10Z,13Z)) [chloroplastMembrane] -> CoA [chloroplast] + [GL0301] TG(16:2(7Z,10Z)/16:3(7Z,10Z,13Z)/16:3(7Z,10Z,13Z)) [plastoglobuli]
   Genes: ATBay_0_3G35930

199. phytyl ester synthase, EC 2.3.1.-
   [FA0705] CoA 16:3(7Z,10Z,13Z) [(7Z,10Z,13Z)-Hexadecatrienoyl-CoA] [chloroplastMembrane] + [GL0201] DG(18:1(9Z)/16:0), prokaryotic [chloroplastMembrane] -> CoA [chloroplast] + [GL0301] TG(18:1(9Z)/16:0/16:3(7Z,10Z,13Z)) [plastoglobuli]
   Genes: ATBay_0_1G50140

200. phytyl ester synthase, EC 2.3.1.-
   [FA0705] CoA 16:3(7Z,10Z,13Z) [(7Z,10Z,13Z)-Hexadecatrienoyl-CoA] [chloroplastMembrane] + [GL0201] DG(18:1(9Z)/16:0), prokaryotic [chloroplastMembrane] -> CoA [chloroplast] + [GL0301] TG(18:1(9Z)/16:0/16:3(7Z,10Z,13Z)) [plastoglobuli]
   Genes: ATBay_0_3G35930

201. phytyl ester synthase, EC 2.3.1.-
   [FA0705] CoA 16:3(7Z,10Z,13Z) [(7Z,10Z,13Z)-Hexadecatrienoyl-CoA] [chloroplastMembrane] + [GL0201] DG(18:1(9Z)/16:1(7Z)), prokaryotic [chloroplastMembrane] -> CoA [chloroplast] + [GL0301] TG(18:1(9Z)/16:1(7Z)/16:3(7Z,10Z,13Z)) [plastoglobuli]
   Genes: ATBay_0_1G50140

202. phytyl ester synthase, EC 2.3.1.-
   [FA0705] CoA 16:3(7Z,10Z,13Z) [(7Z,10Z,13Z)-Hexadecatrienoyl-CoA] [chloroplastMembrane] + [GL0201] DG(18:1(9Z)/16:1(7Z)), prokaryotic [chloroplastMembrane] -> CoA [chloroplast] + [GL0301] TG(18:1(9Z)/16:1(7Z)/16:3(7Z,10Z,13Z)) [plastoglobuli]
   Genes: ATBay_0_3G35930

203. phytyl ester synthase, EC 2.3.1.-
   [FA0705] CoA 16:3(7Z,10Z,13Z) [(7Z,10Z,13Z)-Hexadecatrienoyl-CoA] [chloroplastMembrane] + [GL0201] DG(16:0/18:3(9Z,12Z,15Z)), eukaryotic [chloroplastMembrane] -> CoA [chloroplast] + [GL0301] TG(16:0_16:3(7Z,10Z,13Z)_18:3(9Z,12Z,15Z)) [plastoglobuli]
   Genes: ATBay_0_1G50140

204. phytyl ester synthase, EC 2.3.1.-
   [FA0705] CoA 16:3(7Z,10Z,13Z) [(7Z,10Z,13Z)-Hexadecatrienoyl-CoA] [chloroplastMembrane] + [GL0201] DG(16:0/18:3(9Z,12Z,15Z)), eukaryotic [chloroplastMembrane] -> CoA [chloroplast] + [GL0301] TG(16:0_16:3(7Z,10Z,13Z)_18:3(9Z,12Z,15Z)) [plastoglobuli]
   Genes: ATBay_0_3G35930

205. phytyl ester synthase, EC 2.3.1.-
   [FA0705] CoA 16:3(7Z,10Z,13Z) [(7Z,10Z,13Z)-Hexadecatrienoyl-CoA] [chloroplastMembrane] + [GL0201] DG(18:1(9Z)/16:2(7Z,10Z)), prokaryotic [chloroplastMembrane] -> CoA [chloroplast] + [GL0301] TG(16:2(7Z,10Z)_16:3(7Z,10Z,13Z)_18:1(9Z)) [plastoglobuli]
   Genes: ATBay_0_1G50140

206. phytyl ester synthase, EC 2.3.1.-
   [FA0705] CoA 16:3(7Z,10Z,13Z) [(7Z,10Z,13Z)-Hexadecatrienoyl-CoA] [chloroplastMembrane] + [GL0201] DG(18:1(9Z)/16:2(7Z,10Z)), prokaryotic [chloroplastMembrane] -> CoA [chloroplast] + [GL0301] TG(16:2(7Z,10Z)_16:3(7Z,10Z,13Z)_18:1(9Z)) [plastoglobuli]
   Genes: ATBay_0_3G35930

207. phytyl ester synthase, EC 2.3.1.-
   [FA0705] CoA 16:3(7Z,10Z,13Z) [(7Z,10Z,13Z)-Hexadecatrienoyl-CoA] [chloroplastMembrane] + [GL0201] DG(18:2(9Z,12Z)/16:1(7Z)), prokaryotic [chloroplastMembrane] -> CoA [chloroplast] + [GL0301] TG(16:1(7Z)_16:3(7Z,10Z,13Z)_18:2(9Z,12Z)) [plastoglobuli]
   Genes: ATBay_0_1G50140